One subsystem of 761_or_mb1_mdr_rdr_dp_mb2_lib_bz_fix (JorgeAEP/JorgeEspejel_MasterThesis), a genome-scale metabolic model of an organism or community that the file does not name: 8 reactions and 8 genes.
The model file names no subsystems; reactions are grouped by the subsystem or pathway that their identifiers have in BiGG, VMH, KEGG or MetaCyc, so a group may be only a fragment of its pathway.

1. Isocitrate lyase, EC 4.1.3.1
   Isocitrate -> Glyoxylate + Succinate  (cytosol)
   Genes: CMKDEE_01498

2. Malate synthase, EC 2.3.3.9
   Acetyl-CoA + Glyoxylate + H2O -> CoA + H+ + L-Malate  (cytosol)
   Genes: CMKDEE_02380

3. Malic enzyme (NAD), EC 1.1.1.38, 1.1.1.39
   L-Malate + NAD+ -> CO2 + NADH + Pyruvate  (cytosol)
   Genes: CMKDEE_02791

4. Malic enzyme (NADP), EC 1.1.1.40
   L-Malate + NADP+ -> CO2 + NADPH + Pyruvate  (cytosol)
   Genes: CMKDEE_02791

5. Inorganic diphosphatase, EC 3.6.1.1
   H2O + Diphosphate -> H+ + 2 Phosphate  (cytosol)
   Genes: CMKDEE_00971 or CMKDEE_02248 or CMKDEE_02317

6. Inorganic triphosphatase, EC 3.6.1.25
   H2O + Inorganic triphosphate -> H+ + Phosphate + Diphosphate  (cytosol)
   Genes: CMKDEE_02248 or CMKDEE_02317

7. Phosphoenolpyruvate carboxylase, EC 4.1.1.31
   CO2 + H2O + Phosphoenolpyruvate -> H+ + Oxaloacetate + Phosphate  (cytosol)
   Genes: CMKDEE_00966

8. Phosphoenolpyruvate carboxykinase, EC 4.1.1.49
   ATP + Oxaloacetate -> ADP + CO2 + Phosphoenolpyruvate  (cytosol)
   Genes: CMKDEE_04727

Genes: CMKDEE_01498, CMKDEE_02380, CMKDEE_02791, CMKDEE_00971, CMKDEE_02248, CMKDEE_02317, CMKDEE_00966, CMKDEE_04727

Subsystem: Anaplerotic Reactions